AGORA2 Bacteroides fragilis 3 1 12, a genome-scale metabolic model of Bacteroides fragilis 3 1 12: subsystems with one or two reactions

Aminobenzoate degradation
- 4-nitrophenyl phosphate(2-) + Water -> proton + hydrogenphosphate + 4-Hydroxynitrobenzene, p-Nitrophenol in the cytosol. 4-Nitrophenyl phosphate phosphohydrolase (EC 3.1.3.1, 3.1.3.2, 3.1.3.41), encoded by 457424.5.peg.1959 or 457424.5.peg.2492.

Phosphonate and phosphinate metabolism
- (2-Aminoethyl)phosphonate + Pyruvate -> L-alanine + Phosphonoacetaldehyde in the cytosol. 2 aminoethylphosphonate pyruvate transaminase (EC 2.6.1.37), encoded by 457424.5.peg.3898.

Beta-alanine metabolism
- L-aspartate + proton -> beta-alanine + Carbon dioxide in the cytosol. Aspartate 1-Decarboxylase (EC 4.1.1.11, 4.1.1.15), encoded by 457424.5.1899.peg.

Benzoate degradation
- 2-Carboxy-2,5-dihydro-5-oxofuran-2-acetate + proton -> 5-Oxo-4,5-dihydrofuran-2-acetate + Carbon dioxide in the cytosol. 4-carboxymuconolactone decarboxylase (EC 4.1.1.44), encoded by 457424.5.peg.172.

Cholesterol metabolism
- Dimethylallyl diphosphate + Isopentenyl diphosphate -> Geranyl diphosphate + Diphosphate in the cytosol. Dimethylallyltranstransferase (EC 2.5.1.1), encoded by 457424.5.peg.2828 or 457424.5.peg.3520.
- Geranyl diphosphate + Isopentenyl diphosphate -> Farnesyl diphosphate + Diphosphate in the cytosol. Geranyltranstransferase (EC 2.5.1.10), encoded by 457424.5.peg.2828 or 457424.5.peg.3520.

Nucleotide sugar metabolism
- dTTP + D-Glucose 1-phosphate + proton -> dTDP-glucose(2-) + Diphosphate in the cytosol. Glucose-1-Phosphate Thymidylyltransferase (EC 2.7.7.24), encoded by 457424.5.peg.1553 or 457424.5.peg.3865 or 457424.5.peg.3916.
- dTDP-glucose(2-) -> dTDP-4-dehydro-6-deoxy-alpha-D-glucose(2-) + Water in the cytosol. DTDPglucose 4, 6-Dehydratase (EC 4.2.1.46), encoded by (457424.5.peg.205 and 457424.5.peg.206) or (457424.5.peg.3873 and 457424.5.peg.3874) or 457424.5.peg.3915.

Heparan sulfate degradation
- Water + Lactulose -> D-Fructose + D-Galactose in the cytosol. B-galactosidase (Lactulose), encoded by 457424.5.2292_12.peg or 457424.5.4334_15.peg or 457424.5.4521_12.peg.

tRNA Charging
- ATP + L-glutamate + tRNA (Glu) -> AMP + L-Glutamyl-tRNA(Glu) + Diphosphate in the cytosol. Glutamyl-tRNA synthetase (EC 6.1.1.17), encoded by 457424.5.peg.4182.

Tetrahydrobiopterin metabolism
- GTP + Water -> 7,8-dihydroneopterin 3-triphosphate(4-) + Formate + proton in the cytosol. GTP Cyclohydrolase I (EC 3.5.4.16), encoded by 457424.5.3709_1.peg.

Miscellaneous
- Carbon dioxide + Water <-> proton + Bicarbonate in the cytosol. Carboxylic Acid Dissociation (EC 4.2.1.1), encoded by 457424.5.peg.3333.

Biosynthesis of siderophore group nonribosomal peptides
- Water + Isochorismate -> 2,3-Dihydro-2,3-dihydroxybenzoate + Pyruvate in the cytosol. isochorismatase (EC 3.3.2.1), encoded by 457424.5.peg.4498.

Squalene and cholesterol synthesis
- Isopentenyl diphosphate <-> Dimethylallyl diphosphate in the cytosol. Isopentenyl-Diphosphate D-Isomerase (EC 5.3.3.2), encoded by 457424.5.peg.3639.

Aminophosphonate metabolism
- Water + Phosphonoacetaldehyde -> Acetaldehyde + hydrogenphosphate in the cytosol. phosphonoacetaldehyde hydrolase (EC 3.11.1.1), encoded by 457424.5.peg.3899.

Heme synthesis
- 3 O2 + 2 Protoporphyrinogen IX -> 6 Water + 2 Protoporphyrin in the cytosol. protoporphyrin hydrolase (EC 1.3.3.4), encoded by 457424.5.peg.569.

Others
- Nicotinamide adenine dinucleotide phosphate + Protein dithiol <-> proton + Nicotinamide adenine dinucleotide phosphate - reduced + Protein disulfide in the cytosol. NADPH protein-disulfide oxidoreductase, encoded by 457424.5.peg.3171.
- Water + Peptide-L-methionine + Oxidized thioredoxin <-> Peptide-L-methionine (R)-S-oxide + Reduced thioredoxin in the cytosol. Peptide-methionine thioredoxin-disulfide S-oxidoreductase, encoded by 457424.5.peg.3793.

Lipoate metabolism
- ATP + Lipoate <-> lipoyl-AMP(1-) + Diphosphate in the cytosol. RE1944 (EC 2.3.1.65), encoded by 457424.5.peg.292.

Bile acid synthesis
- Cholate + Water + Nicotinamide adenine dinucleotide phosphate -> deoxycholic acid + proton + Nicotinamide adenine dinucleotide phosphate - reduced + O2 in the cytosol. RE2112, no gene assigned.

Zeatin biosynthesis
- 2-[(2R,5Z)-2-Carboxy-4-methylthiazol-5(2H)-ylidene]ethyl phosphate <-> 4-Methyl-5-[2-(phosphonooxy)ethyl]-1,3-thiazole-2-carboxylate in the cytosol. Thiazole tautomerase (TenI), encoded by 457424.5.1500_3.peg.